oleate biosynthesis IV (anaerobic) in an organism or community that the file does not name
Subsystem of Clostridium_sp_M62 (aitorres2/Analysis-of-Metabolic-Interactions-in-a-Synthetic-Consortium-Including-Butyrogenic-Gut-Microbes), a genome-scale metabolic model of an organism or community that the file does not name. It holds 45 reactions and 5 genes.

1. Dodecanoyl-[acyl-carrier protein]:malonyl-CoA C-acyltransferase(decarboxylating, oxoacyl- and enoyl-reducing), EC 1.3.1.9
   H+ + NADH + (2E)-Dodecenoyl-[acp] => NAD + Dodecanoyl-ACP  (cytosol)
   Genes: contig_4_61564_60812 or contig_26_36746_35838

2. dodecanoyl-[acyl-carrier-protein]:malonyl-[acyl-carrier-protein] C-acyltransferase (decarboxylating), EC 2.3.1.179, 2.3.1.41
   H+ + Dodecanoyl-ACP + Malonyl-acyl-carrierprotein- => CO2 + 3-oxotetradecanoyl-acp + ACP  (cytosol)
   Genes: contig_4_61564_60812 or contig_26_33839_32622 or contig_26_38106_37153

3. (3R)-3-Hydroxybutanoyl-[acyl-carrier-protein] hydro-lyase, EC 4.2.1.59, 4.2.1.58, 4.2.1.60, 4.2.1.61
   (R)-3-Hydroxybutanoyl-[acyl-carrier protein] => H2O + But-2-enoyl-[acyl-carrier protein]  (cytosol)
   Genes: contig_26_32013_31597

4. Butyryl-[acyl-carrier protein]:malonyl-CoA C-acyltransferase(decarboxylating, oxoacyl- and enoyl-reducing), EC 1.3.1.9
   H+ + NADH + But-2-enoyl-[acyl-carrier protein] => NAD + Butyryl-ACP  (cytosol)
   Genes: contig_4_61564_60812 or contig_26_36746_35838

5. butyryl-[acyl-carrier protein]:malonyl-[acyl-carrier-protein] C-acyltransferase (decarboxylating), EC 2.3.1.179, 2.3.1.41
   H+ + Butyryl-ACP + Malonyl-acyl-carrierprotein- => CO2 + 3-Oxohexanoyl-[acp] + ACP  (cytosol)
   Genes: contig_4_61564_60812 or contig_26_33839_32622 or contig_26_38106_37153

6. 3-hydroxyacyl-[acyl-carrier-protein] dehydratase (n-C4:0), EC 4.2.1.59, 4.2.1.58, 4.2.1.60, 4.2.1.61
   (R)-3-Hydroxyacyl-[acyl-carrier protein] <=> H2O + But-2-enoyl-[acyl-carrier protein]  (cytosol)
   Genes: contig_26_32013_31597

7. (3R)-3-Hydroxybutanoyl-[acyl-carrier-protein] hydro-lyase, EC 2.3.1.85, 2.3.1.86
   D-3-Hydroxyhexanoyl-[acp] <=> H2O + (2E)-Hexenoyl-[acp]  (cytosol)
   Genes: contig_4_61564_60812 or contig_26_32013_31597

8. Hexanoyl-[acyl-carrier protein]:malonyl-CoA C-acyltransferase(decarboxylating, oxoacyl- and enoyl-reducing), EC 1.3.1.9
   H+ + NADH + (2E)-Hexenoyl-[acp] => NAD + Hexanoyl-ACP  (cytosol)
   Genes: contig_4_61564_60812 or contig_26_36746_35838

9. hexanoyl-[acyl-carrier protein]:malonyl-[acyl-carrier-protein] C-acyltransferase (decarboxylating), EC 2.3.1.179, 2.3.1.41
   H+ + Hexanoyl-ACP + Malonyl-acyl-carrierprotein- => CO2 + 3-oxooctanoyl-acp + ACP  (cytosol)
   Genes: contig_4_61564_60812 or contig_26_33839_32622 or contig_26_38106_37153

10. (3R)-3-Hydroxypalmitoyl-[acyl-carrier-protein] hydro-lyase, EC 2.3.1.85, 2.3.1.86
   R-3-hydroxypalmitoyl-acyl-carrierprotein- <=> H2O + (2E)-Hexadecenoyl-[acp]  (cytosol)
   Genes: contig_4_61564_60812 or contig_26_32013_31597

11. Hexadecanoyl-[acyl-carrier protein]:malonyl-CoA C-acyltransferase(decarboxylating, oxoacyl- and enoyl-reducing), EC 1.3.1.9
   H+ + NADH + (2E)-Hexadecenoyl-[acp] => NAD + hexadecanoyl-acp  (cytosol)
   Genes: contig_4_61564_60812 or contig_26_36746_35838

12. trans hexadecenoyl-[acp] reductase, EC 1.3.1.9
   H+ + NADH + (2E)-Hexadecenoyl-[acp] => NAD + Palmitoyl-ACP  (cytosol)
   Genes: contig_26_36746_35838

13. 3-oxoacyl-[acyl-carrier-protein] synthase (n-C18:0), EC 2.3.1.179, 2.3.1.41
   H+ + Malonyl-acyl-carrierprotein- + Palmitoyl-ACP => CO2 + ACP + 3-Oxooctadecanoyl-[acyl-carrier protein]  (cytosol)
   Genes: contig_26_33839_32622

14. (3R)-3-Hydroxybutanoyl-[acyl-carrier-protein] hydro-lyase, EC 2.3.1.85, 2.3.1.86
   (R)-3-Hydroxydecanoyl-[acyl-carrier protein] <=> H2O + (2E)-Decenoyl-[acp]  (cytosol)
   Genes: contig_4_61564_60812 or contig_26_32013_31597

15. Decanoyl-[acyl-carrier protein]:malonyl-CoA C-acyltransferase(decarboxylating, oxoacyl- and enoyl-reducing), EC 1.3.1.9
   H+ + NADH + (2E)-Decenoyl-[acp] => NAD + Decanoyl-ACP  (cytosol)
   Genes: contig_4_61564_60812 or contig_26_36746_35838

16. Decanoyl-[acyl-carrier protein]:malonyl-[acyl-carrier-protein] C-acyltransferase (decarboxylating), EC 2.3.1.179, 2.3.1.41
   H+ + Decanoyl-ACP + Malonyl-acyl-carrierprotein- => CO2 + 3-oxododecanoyl-acp + ACP  (cytosol)
   Genes: contig_4_61564_60812 or contig_26_33839_32622 or contig_26_38106_37153

17. (3R)-3-Hydroxybutanoyl-[acyl-carrier-protein] hydro-lyase, EC 2.3.1.85, 2.3.1.86
   (R)-3-Hydroxyoctanoyl-[acyl-carrier protein] => H2O + (2E)-Octenoyl-[acp]  (cytosol)
   Genes: contig_4_61564_60812 or contig_26_32013_31597

18. Octanoyl-[acyl-carrier protein]:malonyl-CoA C-acyltransferase(decarboxylating, oxoacyl- and enoyl-reducing), EC 1.3.1.9
   H+ + NADH + (2E)-Octenoyl-[acp] => NAD + Octanoyl-ACP  (cytosol)
   Genes: contig_4_61564_60812 or contig_26_36746_35838

19. Octanoyl-[acyl-carrier protein]:malonyl-[acyl-carrier-protein] C-acyltransferase (decarboxylating), EC 2.3.1.179, 2.3.1.41
   H+ + Octanoyl-ACP + Malonyl-acyl-carrierprotein- => CO2 + 3-oxodecanoyl-acp + ACP  (cytosol)
   Genes: contig_4_61564_60812 or contig_26_33839_32622 or contig_26_38106_37153

20. (3R)-3-Hydroxypalmitoyl-[acyl-carrier-protein] hydro-lyase, EC 2.3.1.85, 2.3.1.86
   HMA <=> H2O + (2E)-Tetradecenoyl-[acp]  (cytosol)
   Genes: contig_4_61564_60812 or contig_26_32013_31597

21. Tetradecanoyl-[acyl-carrier protein]:malonyl-CoA C-acyltransferase(decarboxylating, oxoacyl- and enoyl-reducing), EC 1.3.1.9
   H+ + NADH + (2E)-Tetradecenoyl-[acp] => NAD + Myristoyl-ACP  (cytosol)
   Genes: contig_4_61564_60812 or contig_26_36746_35838

22. Tetradecanoyl-[acyl-carrier protein]:malonyl-[acyl-carrier-protein] C-acyltransferase (decarboxylating), EC 2.3.1.179, 2.3.1.41
   H+ + Myristoyl-ACP + Malonyl-acyl-carrierprotein- => CO2 + 3-oxohexadecanoyl-acp + ACP  (cytosol)
   Genes: contig_4_61564_60812 or contig_26_33839_32622 or contig_26_38106_37153

23. acyl-[acyl-carrier-protein]:NAD+ oxidoreductase, EC 1.3.1.9
   H+ + NADH + trans-2,3-Dehydroacyl-[acyl-carrier protein] => NAD + Acyl-[acyl-carrier protein]  (cytosol)
   Genes: contig_26_36746_35838

24. (3R)-3-Hydroxypalmitoyl-[acyl-carrier protein] hydro-lyase, EC 4.2.1.59, 4.2.1.58, 4.2.1.60, 4.2.1.61
   R-3-hydroxypalmitoyl-acyl-carrierprotein- <=> H2O + 2-Hexadecenoyl-[acyl-carrier protein]  (cytosol)
   Genes: contig_26_32013_31597

25. rxn07579, EC 1.3.1.9
   H+ + NADH + (2E)-Octadecenoyl-[acp] => NAD + Stearoyl-[acyl-carrier protein]  (cytosol)
   Genes: contig_26_36746_35838

26. 3-hydroxyacyl-[acyl-carrier-protein] dehydratase (n-C12:1), EC 4.2.1.59, 4.2.1.58, 4.2.1.60, 4.2.1.61
   (R)-3-hydroxy-cis-dodec-5-enoyl-[acyl-carrier protein] => H2O + trans-3-cis-5-dodecenoyl-[acyl-carrier protein]  (cytosol)
   Genes: contig_26_32013_31597

27. enoyl-[acyl-carrier-protein] reductase (NADH) (n-C12:1), EC 1.3.1.9
   H+ + NADH + trans-3-cis-5-dodecenoyl-[acyl-carrier protein] <=> NAD + cis-dodec-5-enoyl-[acyl-carrier protein]  (cytosol)
   Genes: contig_26_36746_35838

28. 3-oxoacyl-[acyl-carrier-protein] synthase (n-C14:1), EC 2.3.1.179, 2.3.1.41
   H+ + Malonyl-acyl-carrierprotein- + cis-dodec-5-enoyl-[acyl-carrier protein] => CO2 + ACP + 3-oxo-cis-myristol-7-eoyl-[acyl-carrier protein]  (cytosol)
   Genes: contig_26_33839_32622

29. 3-hydroxyacyl-[acyl-carrier-protein] dehydratase (n-C14:1), EC 4.2.1.59, 4.2.1.58, 4.2.1.60, 4.2.1.61
   (R)-3-hydroxy-cis-myristol-7-eoyl-[acyl-carrier protein] => H2O + trans-3-cis-7-myristoleoyl-[acyl-carrier protein]  (cytosol)
   Genes: contig_26_32013_31597

30. enoyl-[acyl-carrier-protein] reductase (NADH) (n-C14:1), EC 1.3.1.9
   H+ + NADH + trans-3-cis-7-myristoleoyl-[acyl-carrier protein] <=> NAD + Tetradecenoyl-ACP  (cytosol)
   Genes: contig_26_36746_35838

31. 3-oxoacyl-[acyl-carrier-protein] synthase (n-C16:1), EC 2.3.1.179, 2.3.1.41
   H+ + Malonyl-acyl-carrierprotein- + Tetradecenoyl-ACP => CO2 + ACP + 3-oxo-cis-palm-9-eoyl-[acyl-carrier protein]  (cytosol)
   Genes: contig_26_33839_32622

32. 3-hydroxyacyl-[acyl-carrier-protein] dehydratase (n-C16:1), EC 4.2.1.59, 4.2.1.58, 4.2.1.60, 4.2.1.61
   (R)-3-hydroxy-cis-palm-9-eoyl-[acyl-carrier protein] => H2O + trans-3-cis-9-palmitoleoyl-[acyl-carrier protein]  (cytosol)
   Genes: contig_26_32013_31597

33. enoyl-[acyl-carrier-protein] reductase (NADH) (n-C16:1), EC 1.3.1.9
   H+ + NADH + trans-3-cis-9-palmitoleoyl-[acyl-carrier protein] <=> NAD + Hexadecenoyl-ACP  (cytosol)
   Genes: contig_26_36746_35838

34. 3-oxoacyl-[acyl-carrier-protein] synthase (n-C18:1), EC 2.3.1.179, 2.3.1.41
   H+ + Malonyl-acyl-carrierprotein- + Hexadecenoyl-ACP => CO2 + ACP + 3-oxo-cis-vacc-11-enoyl-[acyl-carrier protein]  (cytosol)
   Genes: contig_26_33839_32622

35. 3-hydroxyacyl-[acyl-carrier-protein] dehydratase (n-C18:0), EC 4.2.1.59, 4.2.1.58, 4.2.1.60, 4.2.1.61
   R-3-Hydroxyoctadecanoyl-acyl-carrierprotein- => H2O + trans-octadec-2-enoyl-[acyl-carrier protein]  (cytosol)
   Genes: contig_26_32013_31597

36. 3-hydroxyacyl-[acyl-carrier-protein] dehydratase (n-C18:1), EC 4.2.1.59, 4.2.1.58, 4.2.1.60, 4.2.1.61
   (R)-3-hydroxy-cis-vacc-11-enoyl-[acyl-carrier protein] => H2O + trans-3-cis-11-vacceoyl-[acyl-carrier protein]  (cytosol)
   Genes: contig_26_32013_31597

37. enoyl-[acyl-carrier-protein] reductase (NADH) (n-C18:1), EC 1.3.1.9
   H+ + NADH + trans-3-cis-11-vacceoyl-[acyl-carrier protein] <=> NAD + Octadecenoyl-ACP  (cytosol)
   Genes: contig_26_36746_35838

38. 3-oxoacyl-[acyl-carrier-protein] synthase (n-C12:1), EC 2.3.1.179, 2.3.1.41
   H+ + Malonyl-acyl-carrierprotein- + cis-dec-3-enoyl-[acyl-carrier protein] => CO2 + ACP + 3-oxo-cis-dodec-5-enoyl-[acyl-carrier protein]  (cytosol)
   Genes: contig_26_33839_32622

39. b-ketoacyl synthetase (Iso-C14:0), EC 2.3.1.179, 2.3.1.41
   12 H+ + 8 NADPH + 4 Malonyl-acyl-carrierprotein- + Iso-C6:0 ACP => 4 H2O + 4 CO2 + 8 NADP + 4 ACP + Iso-C14:0 ACP  (cytosol)
   Genes: contig_26_33839_32622

40. b-ketoacyl synthetase (Iso-C15:0), EC 2.3.1.179, 2.3.1.41
   12 H+ + 8 NADPH + 4 Malonyl-acyl-carrierprotein- + Iso-C7:0 ACP => 4 H2O + 4 CO2 + 8 NADP + 4 ACP + iso-C15:0 ACP  (cytosol)
   Genes: contig_26_33839_32622

41. b-ketoacyl synthetase (C15:0), EC 2.3.1.179, 2.3.1.41
   15 H+ + 10 NADPH + 5 Malonyl-acyl-carrierprotein- + Fatty Acid (n-C5:0 ACP) => 5 H2O + 5 CO2 + 10 NADP + 5 ACP + pentadecanoyl-ACP (n-C15:0ACP)  (cytosol)
   Genes: contig_26_33839_32622

42. b-ketoacyl synthetase (Iso-C16:0), EC 2.3.1.179, 2.3.1.41
   15 H+ + 10 NADPH + 5 Malonyl-acyl-carrierprotein- + Iso-C6:0 ACP => 5 H2O + 5 CO2 + 10 NADP + 5 ACP + Iso-C16:0 ACP  (cytosol)
   Genes: contig_26_33839_32622

43. b-ketoacyl synthetase (C17:0), EC 2.3.1.179, 2.3.1.41
   18 H+ + 12 NADPH + 6 Malonyl-acyl-carrierprotein- + Fatty Acid (n-C5:0 ACP) => 6 H2O + 6 CO2 + 12 NADP + 6 ACP + heptadecanoyl-ACP (n-C17:0ACP)  (cytosol)
   Genes: contig_26_33839_32622

44. MALONYL-ACPDECARBOX-RXN, EC 2.3.1.179, 2.3.1.41
   H+ + Malonyl-acyl-carrierprotein- => CO2 + Acetyl-ACP  (cytosol)
   Genes: contig_26_33839_32622

45. Acyl-[acyl-carrier-protein]:malonyl-[acyl-carrier-protein] C-acyltransferase (decarboxylating), EC 2.3.1.179, 2.3.1.41
   H+ + Malonyl-acyl-carrierprotein- + Acetyl-ACP => CO2 + Acetoacetyl-ACP + ACP  (cytosol)
   Genes: contig_4_61564_60812 or contig_26_33839_32622 or contig_26_38106_37153

Genes: contig_4_61564_60812, contig_26_36746_35838, contig_26_32013_31597, contig_26_33839_32622, contig_26_38106_37153